Phenylalanine metabolism in Ligilactobacillus salivarius
Subsystem of Lactobacillus salivarius strain JCM 1042 (Tjmoutinho/Lactobacillus), a genome-scale metabolic model of Ligilactobacillus salivarius. It holds 4 reactions and 4 genes.
The model file names no subsystems; reactions are grouped by the subsystem or pathway that their identifiers have in BiGG, VMH, KEGG or MetaCyc, so a group may be only a fragment of its pathway.

1. 2-phenylacetamide amidohydrolase, EC 3.5.1.4
   H2O + H+ + 2-Phenylacetamide ⇌ NH3 + PACT  (cytosol)
   Genes: 1624__SBML_DOT6SBML_DOT__peg_._1483

2. acetaldehyde:NAD+ oxidoreductase (CoA-acetylating), EC 1.2.1.10
   NAD + CoA + Acetaldehyde ⇌ NADH + Acetyl-CoA + H+  (cytosol)
   Genes: 1624__SBML_DOT6SBML_DOT__peg_._1449

3. (S)-3-hydroxyacyl-CoA:NAD+ oxidoreductase, EC 1.1.1.157, 1.1.1.35
   NAD + 4 H+ + (3S)-3-Hydroxyadipyl-CoA ⇌ NADH + 3-Oxoadipyl-CoA  (cytosol)
   Genes: 1624__SBML_DOT6SBML_DOT__peg_._1584 or 1624__SBML_DOT6SBML_DOT__peg_._1584

4. L-Phenylalanine:2-oxoglutarate aminotransferase, EC 2.6.1.1, 2.6.1.5, 2.6.1.57
   2-Oxoglutarate + L-Phenylalanine ⇌ L-Glutamate + Phenylpyruvate  (cytosol)
   Genes: 1624__SBML_DOT6SBML_DOT__peg_._443

Genes: 1624__SBML_DOT6SBML_DOT__peg_._1483, 1624__SBML_DOT6SBML_DOT__peg_._1449, 1624__SBML_DOT6SBML_DOT__peg_._1584, 1624__SBML_DOT6SBML_DOT__peg_._443